YL45 (AGStecher/OMM12-Resource): L-serine degradation
Organism: Turicimonas muris
3 reactions and 1 gene.

reaction | equation | compartment | EC | gene rule | PMID
L-serine ammonia-lyase | L-Serine → Pyruvate + NH3 | cytosol | 4.3.1.19, 4.2.1.16 | QQQ97790_1 | -
L-Serine hydro-lyase (deaminating) | L-Serine ⇌ H2O + Dehydroalanine | cytosol | 4.3.1.17, 4.2.1.13 | - | -
2-Aminoacrylate aminohydrolase | H2O + Dehydroalanine → Pyruvate + NH3 | cytosol | 4.3.1.17, 4.2.1.13 | - | -